One subsystem of 523796.83 (emmamglass/PATHGENN), a genome-scale metabolic model of Staphylococcus aureus subsp. aureus ST398: 8 reactions and 7 genes.
The model file names no subsystems; reactions are grouped by the subsystem or pathway that their identifiers have in BiGG, VMH, KEGG or MetaCyc, so a group may be only a fragment of its pathway.
Gene identifiers with a prefix, such as dpg:DESPIGER_0862, appear to be sequence matches in KEGG and can belong to other species.

1. 4-carboxymethylenebut-2-en-4-olide lactonohydrolase, EC 3.1.1.45
   trans-4-Carboxymethylenebut-2-en-4-olide + H2O ⇌ Maleylacetate + H+  (cytosol)
   Genes: dpg:DESPIGER_0862

2. 4-Carboxymethylenebut-2-en-4-olide lactonohydrolase, EC 3.1.1.45
   4-Carboxymethylenebut-2-en-4-olide + H2O ⇌ H+ + Maleylacetate  (cytosol)
   Genes: dpg:DESPIGER_0862

3. 4-carboxymethylenebut-2-en-4-olide lactonohydrolase, EC 3.1.1.45
   2,5-Dichloro-carboxymethylenebut-2-en-4-olide + H2O → 2,5-Dichloro-4-oxohex-2-enedioate + H+  (cytosol)
   Genes: dpg:DESPIGER_0862

4. 2,3,5-trichlorodienelactone lactonohydrolase, EC 3.1.1.45
   2,3,5-Trichlorodienelactone + H2O → 2,3,5-Trichloromaleylacetate + H+  (cytosol)
   Genes: dpg:DESPIGER_0862

5. Protoanemonin lactonohydrolase, EC 3.1.1.45
   Protoanemonin + H2O ⇌ cis-Acetylacrylate + H+  (cytosol)
   Genes: dpg:DESPIGER_0862

6. rxn03706, EC 1.13.11.2
   4-Chlorocatechol + O2 → 5-Chloro-2-hydroxymuconic semialdehyde + H+  (cytosol)
   Genes: sud:ST398NM01_2574 or sud:ST398NM01_1192

7. Chloroacetic acid halidohydrolase, EC 3.8.1.2, 3.8.1.3
   H2O + Chloroacetic acid ⇌ Glycolate + H+ + Cl-  (cytosol)
   Genes: mpz:Marpi_2116 or pya:PYCH_18700 or lfu:HR49_09695

8. 26DICHDIOX-RXN, EC 1.13.11.-
   2,6-Dichlorohydroquinone + H2O + O2 ⇌ 2-Chloromaleylacetate + 2 H+ + Cl-  (cytosol)
   Genes: sjp:SJA_C2-04850

Subsystem: Chlorocyclohexane and chlorobenzene degradation